# Nitrogen cycle - Klebsiella pneumoniae KCTC 2242
KEGG pathway kpo01310
Organism: Klebsiella pneumoniae KCTC 2242 (Prokaryotes > Bacteria > Enterobacteria > Klebsiella)
Derived from the reference map by orthology, which does not show that the pathway is active here.
Only part of this genome's gene assignments is listed here.
Class: Pathway map

Dissimilatory nitrate reduction, nitrate => ammonia (module M00530, complete in this genome)
1) Nitrate => Nitrite. Nitrite + Acceptor + H2O <=> Nitrate + Reduced acceptor (R00798, EC 1.7.99.-). Catalysed by nitrate reductase / nitrite oxidoreductase, alpha subunit: KPN2242_12320, KPN2242_14080; nitrate reductase / nitrite oxidoreductase, beta subunit: KPN2242_12325, KPN2242_14075; nitrate reductase gamma subunit: KPN2242_12335, KPN2242_14065. Alternatively: Nitrate + Hydroquinone <=> Nitrite + Quinone + H2O (R09497, EC 1.7.5.1). Catalysed by nitrate reductase / nitrite oxidoreductase, alpha subunit: KPN2242_12320, KPN2242_14080; nitrate reductase / nitrite oxidoreductase, beta subunit: KPN2242_12325, KPN2242_14075; nitrate reductase gamma subunit: KPN2242_12335, KPN2242_14065.
2) Nitrite => Ammonia. Ammonia + 3 NAD+ + 2 H2O <=> Nitrite + 3 NADH + 3 H+ (R00787, EC 1.7.1.15, 1.7.1.4). Catalysed by nitrite reductase [NAD(P)H]: KPN2242_14110; nitrite reductase (NADH) large subunit: KPN2242_21775; nitrite reductase (NADH) small subunit: nirD (KPN2242_21780).

Modules complete in this genome
Assimilatory nitrate reduction, nitrate => ammonia (M00531)
Dissimilatory nitrate reduction, nitrate => ammonia (M00530)
